# 2-Oxocarboxylic acid metabolism - Candidatus Pseudomonas adelgestsugas
KEGG pathway pade01210
Organism: Candidatus Pseudomonas adelgestsugas (Prokaryotes > Bacteria > other Gammaproteobacteria > Pseudomonas)
The steps and any description are KEGG's general ones. This genome's genes are matched to them by orthology.
Class: Pathway map

2-Oxocarboxylic acids, also called 2-oxo acids and alpha-keto acids, are the most elementary set of metabolites that includes pyruvate (2-oxopropanoate), 2-oxobutanoate, oxaloacetate (2-oxosuccinate) and 2-oxoglutarate. This diagram illustrates the architecture of chain extension and modification reaction modules for 2-oxocarboxylic acids. The chain extension module RM001 is a tricarboxylic pathway where acetyl-CoA derived carbon is used to extend the chain length by one. The chain modification modules RM002 (including RM032) and RM033, together with a reductive amination step (RC00006 or RC00036), generate basic and branched-chain amino acids, respectively. The modification module RM030 is used in the biosynthesis of glucosinolates, a class of plant secondary metabolites, for conversion to oxime followed by addition of thio-glucose moiety. Furthermore, the chain extension from 2-oxoadipate to 2-oxosuberate is followed by coenzyme B biosynthesis in methonogenic archaea.

Citrate cycle, first carbon oxidation, oxaloacetate => 2-oxoglutarate (module M00010, complete in this genome):
1) Oxaloacetate + Acetyl-CoA => Citrate. Citrate + CoA <=> Acetyl-CoA + H2O + Oxaloacetate (R00351, EC 2.3.3.1). Catalysed by citrate synthase: gltA (C3B55_00666).
2) Citrate => Isocitrate. Citrate <=> cis-Aconitate + H2O (R01325, EC 4.2.1.3). Catalysed by aconitate hydratase 2 / 2-methylisocitrate dehydratase: acnB (C3B55_00620). Then: Isocitrate <=> cis-Aconitate + H2O (R01900, EC 4.2.1.3). Catalysed by aconitate hydratase 2 / 2-methylisocitrate dehydratase: acnB. Alternatively: Citrate <=> Isocitrate (R01324, EC 4.2.1.3). Catalysed by aconitate hydratase 2 / 2-methylisocitrate dehydratase: acnB.
3) Isocitrate => 2-Oxoglutarate. Isocitrate + NADP+ <=> Oxalosuccinate + NADPH + H+ (R01899, EC 1.1.1.42). Catalysed by isocitrate dehydrogenase: icd (C3B55_00451). Then: Oxalosuccinate <=> 2-Oxoglutarate + CO2 (R00268, EC 1.1.1.42). Catalysed by isocitrate dehydrogenase: icd. Alternatively: Isocitrate + NADP+ <=> 2-Oxoglutarate + CO2 + NADPH + H+ (R00267, EC 1.1.1.42). Catalysed by isocitrate dehydrogenase: icd.

Further reactions:
* Pyruvate => (S)-2-Acetolactate. (S)-2-Acetolactate + CO2 <=> 2 Pyruvate (R00226, EC 2.2.1.6). Catalysed by acetolactate synthase I/II/III large subunit: ilvI (C3B55_00388).
* 2-Oxobutanoate => (S)-2-Aceto-2-hydroxybutanoate. Pyruvate + 2-Oxobutanoate <=> (S)-2-Aceto-2-hydroxybutanoate + CO2 (R08648, EC 2.2.1.6). Catalysed by acetolactate synthase I/II/III large subunit: ilvI.
* L-Aspartate => 4-Phospho-L-aspartate. ATP + L-Aspartate <=> ADP + 4-Phospho-L-aspartate (R00480, EC 2.7.2.4). Catalysed by aspartate kinase: lysC (C3B55_00891).
* 4-Phospho-L-aspartate => L-Aspartate 4-semialdehyde. L-Aspartate 4-semialdehyde + Orthophosphate + NADP+ <=> 4-Phospho-L-aspartate + NADPH + H+ (R02291, EC 1.2.1.11). Catalysed by aspartate-semialdehyde dehydrogenase: asd (C3B55_00803).
* Links 2-Oxoglutarate + L-Phenylalanine and L-Glutamate + Phenylpyruvate. L-Phenylalanine + 2-Oxoglutarate <=> Phenylpyruvate + L-Glutamate (R00694, EC 2.6.1.1). Catalysed by aspartate aminotransferase: aspC (C3B55_00831).
* Links 2-Oxoglutarate + L-Tyrosine and L-Glutamate + 3-(4-Hydroxyphenyl)pyruvate. L-Tyrosine + 2-Oxoglutarate <=> 3-(4-Hydroxyphenyl)pyruvate + L-Glutamate (R00734, EC 2.6.1.1). Catalysed by aspartate aminotransferase: aspC.
* 2-Oxoglutarate => Succinyl-CoA. 2-Oxoglutarate + CoA + NAD+ <=> Succinyl-CoA + CO2 + NADH + H+ (R08549, EC 1.2.1.105). Catalysed by 2-oxoglutarate dehydrogenase E1 component: sucA (C3B55_00661); dihydrolipoyl dehydrogenase: lpdG (C3B55_00659); 2-oxoglutarate dehydrogenase E2 component (dihydrolipoamide succinyltransferase): sucB (C3B55_00660).
* 2-Oxoadipate => Glutaryl-CoA. 2-Oxoadipate + CoA + NAD+ <=> Glutaryl-CoA + CO2 + NADH + H+ (R01933, EC 1.2.1.-). Catalysed by dihydrolipoyl dehydrogenase: lpdG; 2-oxoglutarate dehydrogenase E2 component (dihydrolipoamide succinyltransferase): sucB.
* Pyruvate => Acetyl-CoA. Pyruvate + CoA + NAD+ <=> Acetyl-CoA + CO2 + NADH + H+ (R00209, EC 1.2.1.104). Catalysed by pyruvate dehydrogenase E1 component: aceE (C3B55_00196); dihydrolipoyl dehydrogenase: lpdG; pyruvate dehydrogenase E2 component (dihydrolipoyllysine-residue acetyltransferase): aceF (C3B55_00195).
* 3-Methyl-2-oxobutanoic acid => 2-Methylpropanoyl-CoA. 3-Methyl-2-oxobutanoic acid + CoA + NAD+ <=> 2-Methylpropanoyl-CoA + CO2 + NADH + H+ (R01210, EC 1.2.1.25). Catalysed by dihydrolipoyl dehydrogenase: lpdG.
* (S)-3-Methyl-2-oxopentanoic acid => (S)-2-Methylbutanoyl-CoA. (S)-3-Methyl-2-oxopentanoic acid + CoA + NAD+ <=> (S)-2-Methylbutanoyl-CoA + CO2 + NADH + H+ (R03171, EC 1.2.1.25). Catalysed by dihydrolipoyl dehydrogenase: lpdG.
* Oxaloacetate <=> L-Aspartate. L-Aspartate + 2-Oxoglutarate <=> Oxaloacetate + L-Glutamate (R00355, EC 2.6.1.1). Catalysed by aspartate aminotransferase: aspC.
* 4-Methyl-2-oxopentanoate => 3-Methylbutanoyl-CoA. 4-Methyl-2-oxopentanoate + CoA + NAD+ <=> 3-Methylbutanoyl-CoA + CO2 + NADH + H+ (R01651, EC 1.2.1.25). Catalysed by dihydrolipoyl dehydrogenase: lpdG.

Modules complete in this genome:
* Citrate cycle, first carbon oxidation, oxaloacetate => 2-oxoglutarate (M00010)
* Pyruvate oxidation, pyruvate => acetyl-CoA (M00307)

Related pathways:
* Citrate cycle (TCA cycle); Arginine biosynthesis; Alanine, aspartate and glutamate metabolism; Glycine, serine and threonine metabolism; Cysteine and methionine metabolism; Valine, leucine and isoleucine biosynthesis; Lysine biosynthesis; Lysine degradation; Pyruvate metabolism; Propanoate metabolism; Methane metabolism
